Reactions with no subsystem in Bacteroidales nov ERR2221200
Subsystem of AGORA2 Bacteroidales nov ERR2221200, a genome-scale metabolic model of Bacteroidales nov ERR2221200, version 2.01. It holds 9 reactions and 1 gene.

1. ATP synthase (four protons for one ATP), periplasmatic
   ADP [cytosol] + 4 H+ [periplasm] + phosphate [cytosol] → ATP [cytosol] + H2O [cytosol] + 3 H+ [cytosol]

2. cytochrome oxidase bd (ubiquinol-8: 2 protons), periplasmatic
   2 H+ [cytosol] + 0.5 O2 [cytosol] + Ubiquinol-8 [cytosol] → H2O [cytosol] + 2 H+ [periplasm] + Ubiquinone-8 [cytosol]

3. hydrogenase (ubiquinone-8: 2 protons), periplasmatic
   Hydrogen [cytosol] + 2 H+ [cytosol] + Ubiquinone-8 [cytosol] → 2 H+ [periplasm] + Ubiquinol-8 [cytosol]

4. NADH dehydrogenase (ubiquinone-8 ), EC 1.6.5.3
   H+ + NADH + Ubiquinone-8 → NAD+ + Ubiquinol-8  (cytosol)
   Genes: ERR2221200.contigs.RAST.CDS.690

5. NADH dehydrogenase (ubiquinone-8 & 3.5 protons), periplasmatic
   4.5 H+ [cytosol] + NADH [cytosol] + Ubiquinone-8 [cytosol] → 3.5 H+ [periplasm] + NAD+ [cytosol] + Ubiquinol-8 [cytosol]

6. NADH dehydrogenase (demethylmenaquinone-8 & 0 protons), EC 1.6.5.3
   2-Demethylmenaquinone 8 + H+ + NADH → 2-Demethylmenaquinol 8 + NAD+  (cytosol)
   Genes: ERR2221200.contigs.RAST.CDS.690

7. cytochrome oxidase bd (menaquinol-8: 2 protons), periplasmatic
   2 H+ [cytosol] + Menaquinol 8 [cytosol] + 0.5 O2 [cytosol] → H2O [cytosol] + 2 H+ [periplasm] + Menaquinone 8 [cytosol]

8. NADH dehydrogenase (menaquinone-8 & 0 protons), EC 1.6.5.3
   H+ + Menaquinone 8 + NADH → Menaquinol 8 + NAD+  (cytosol)
   Genes: ERR2221200.contigs.RAST.CDS.690

9. bio1
   0.0030965 10-Formyltetrahydrofolate + 0.0030965 2-Demethylmenaquinone 8 + 0.0030965 5-Methyltetrahydrofolate + 0.0030965 acyl carrier protein + 0.025011 Peptidoglycan polymer (n subunits) + 0.0030965 Adenosylcobalamin + 0.42793 L-alanine + 0.0030965 S-Adenosyl-L-methionine + 0.2467 L-arginine + 0.20083 L-asparagine + 0.20083 L-aspartate + 40.1102 ATP + 0.0030965 calcium(2+) + 0.0030965 Chloride + 0.010648 cardiolipin (tetraoctadecanoyl, n-C18:0) + 0.010648 cardiolipin (14-methyl-hexadecanoyl, anteiso-C17) + 0.010648 cardiolipin (15-methyl-hexadecanoyl, iso-C17) + 0.0030965 CoA + 0.0030965 Co2+ + 0.025011 core oligosaccharide lipid A + 0.084104 CTP + 0.0030965 Cu2+ + 0.076147 L-cysteine + 0.01604 dATP + 0.016001 dCTP + 0.016001 dGTP + DNA replication + 0.02504 dTDP-L-rhamnose + 0.01604 dTTP + 0.0030965 FAD + 0.0030965 Fe2+ + 0.0030965 Fe3+ + 0.21909 L-glutamine + 0.21909 L-glutamate + 0.50987 Glycine + 0.0030965 Reduced glutathione + 0.13541 GTP + 35.5403 H2O + 0.079264 L-histidine + 0.2418 L-isoleucine + 0.0030965 potassium + 0.02504 KDO(2)-lipid IV(A) with laurate + 0.37539 L-leucine + 0.28544 L-lysine + 0.1278 L-methionine + 0.0030965 magnesium + 0.0030965 Mn2+ + 0.0030965 Menaquinone 8 + 0.0030965 NAD+ + 0.0030965 NADP+ + 0.010648 phosphatidylethanolamine (dioctadecanoyl, n-C18:0) + 0.010648 Phosphatidylethanolamine (14-methyl-hexadecanoyl, anteiso-C17) + 0.010648 Phosphatidylethanolamine (15-methyl-hexadecanoyl, iso-C17) + 0.010648 Phosphatidylglycerol (dioctadecanoyl, n-C18:0) + 0.010648 Phosphatidylglycerol (14-methyl-hexadecanoyl, anteiso-C17) + 0.010648 Phosphatidylglycerol (15-methyl-hexadecanoyl, iso-C17) + 0.15452 L-phenylalanine + 0.0030965 Protoheme + 0.18435 L-proline + Protein biosynthesis + 0.0030965 Putrescine + 0.0030965 Pyridoxal 5-phosphate + 0.0030965 Ubiquinone-8 + 0.0030965 Riboflavin + RNA transcription + 0.17946 L-serine + 0.0030965 Siroheme + 0.0030965 sulfate + 0.0030965 Spermidine + 0.0030965 5,6,7,8-Tetrahydrofolate + 0.0030965 Thiamine diphosphate + 0.21107 L-threonine + 0.047202 L-tryptophan + 0.12068 L-tyrosine + 0.025011 Undecaprenyl diphosphate + 0.090832 UTP + 0.35223 L-valine + 0.0030965 Zinc → 0.025011 Peptidoglycan polymer (n-1 subunits) + 40 ADP + 0.0030965 apoprotein + Produced biomass + 0.0030965 Cobinamide + 0.0030965 5,6-Dimethylbenzimidazole + 40 H+ + 39.9969 phosphate + 0.4846 Diphosphate  (cytosol)